A KEGG organism pathway
Organism: Acidaminococcus fermentans (Prokaryotes > Bacteria > other Bacillota > Acidaminococcus)
Projected from a reference pathway through KEGG orthologs, so not all of it need apply to this organism.

## Reaction sequence 1 (genes listed for only part of it)
Step 1: Acetyl-CoA => Malonyl-CoA. Reaction R00742. No gene is listed for this step.
Step 2: Malonyl-CoA => Malonyl-[acyl-carrier protein]. Malonyl-CoA + Acyl-carrier protein <=> CoA + Malonyl-[acyl-carrier protein] (R01626, EC 2.3.1.39). Catalysed by [acyl-carrier-protein] S-malonyltransferase: Acfer_1393.
Step 3: From the substrate of step 1: Acetyl-CoA => Acetyl-[acyl-carrier protein]. Reaction R01624. No gene is listed for this step.
Step 4: Acetyl-[acyl-carrier protein] + Malonyl-[acyl-carrier protein] => Acetoacetyl-[acp]. Acetyl-[acyl-carrier protein] + Malonyl-[acyl-carrier protein] <=> Acetoacetyl-[acp] + CO2 + Acyl-carrier protein (R04355, EC 2.3.1.179). Catalysed by 3-oxoacyl-[acyl-carrier-protein] synthase II: Acfer_1389.
* Alternative to steps 3-4: Acetyl-CoA + Malonyl-[acyl-carrier protein] => Acetoacetyl-[acp]. Acetyl-CoA + Malonyl-[acyl-carrier protein] <=> Acetoacetyl-[acp] + CoA + CO2 (R10707, EC 2.3.1.180). Catalysed by 3-oxoacyl-[acyl-carrier-protein] synthase III: Acfer_1394.

## Further reactions
* Acetoacetyl-[acp] => (3R)-3-Hydroxybutanoyl-[acyl-carrier protein]. (3R)-3-Hydroxybutanoyl-[acyl-carrier protein] + NADP+ <=> Acetoacetyl-[acp] + NADPH + H+ (R04533, EC 1.1.1.100). Catalysed by 3-oxoacyl-[acyl-carrier protein] reductase: Acfer_1392.
* (3R)-3-Hydroxybutanoyl-[acyl-carrier protein] => But-2-enoyl-[acyl-carrier protein]. (3R)-3-Hydroxybutanoyl-[acyl-carrier protein] <=> But-2-enoyl-[acyl-carrier protein] + H2O (R04428, EC 4.2.1.59). Catalysed by UDP-3-O-[3-hydroxymyristoyl] N-acetylglucosamine deacetylase / 3-hydroxyacyl-[acyl-carrier-protein] dehydratase: Acfer_1689.
* Butyryl-[acp] + Malonyl-[acyl-carrier protein] => 3-Oxohexanoyl-[acp]. Butyryl-[acp] + Malonyl-[acyl-carrier protein] <=> 3-Oxohexanoyl-[acp] + CO2 + Acyl-carrier protein (R04952, EC 2.3.1.179). Catalysed by 3-oxoacyl-[acyl-carrier-protein] synthase II: Acfer_1389.
* 3-Oxohexanoyl-[acp] => (3R)-3-Hydroxyhexanoyl-[acyl-carrier protein]. (3R)-3-Hydroxyhexanoyl-[acyl-carrier protein] + NADP+ <=> 3-Oxohexanoyl-[acp] + NADPH + H+ (R04953, EC 1.1.1.100). Catalysed by 3-oxoacyl-[acyl-carrier protein] reductase: Acfer_1392.
* (3R)-3-Hydroxyhexanoyl-[acyl-carrier protein] => trans-Hex-2-enoyl-[acp]. (3R)-3-Hydroxyhexanoyl-[acyl-carrier protein] <=> trans-Hex-2-enoyl-[acp] + H2O (R04954, EC 4.2.1.59). Catalysed by UDP-3-O-[3-hydroxymyristoyl] N-acetylglucosamine deacetylase / 3-hydroxyacyl-[acyl-carrier-protein] dehydratase: Acfer_1689.
* Hexanoyl-[acp] + Malonyl-[acyl-carrier protein] => 3-Oxooctanoyl-[acp]. Hexanoyl-[acp] + Malonyl-[acyl-carrier protein] <=> 3-Oxooctanoyl-[acp] + CO2 + Acyl-carrier protein (R04957, EC 2.3.1.179). Catalysed by 3-oxoacyl-[acyl-carrier-protein] synthase II: Acfer_1389.
* 3-Oxooctanoyl-[acp] => (3R)-3-Hydroxyoctanoyl-[acyl-carrier protein]. (3R)-3-Hydroxyoctanoyl-[acyl-carrier protein] + NADP+ <=> 3-Oxooctanoyl-[acp] + NADPH + H+ (R04536, EC 1.1.1.100). Catalysed by 3-oxoacyl-[acyl-carrier protein] reductase: Acfer_1392.
* (3R)-3-Hydroxyoctanoyl-[acyl-carrier protein] => trans-Oct-2-enoyl-[acp]. (3R)-3-Hydroxyoctanoyl-[acyl-carrier protein] <=> trans-Oct-2-enoyl-[acp] + H2O (R04537, EC 4.2.1.59). Catalysed by UDP-3-O-[3-hydroxymyristoyl] N-acetylglucosamine deacetylase / 3-hydroxyacyl-[acyl-carrier-protein] dehydratase: Acfer_1689.
* Octanoyl-[acp] + Malonyl-[acyl-carrier protein] => 3-Oxodecanoyl-[acp]. Octanoyl-[acp] + Malonyl-[acyl-carrier protein] <=> 3-Oxodecanoyl-[acp] + CO2 + Acyl-carrier protein (R04960, EC 2.3.1.179). Catalysed by 3-oxoacyl-[acyl-carrier-protein] synthase II: Acfer_1389.
* 3-Oxodecanoyl-[acp] => (3R)-3-Hydroxydecanoyl-[acyl-carrier protein]. (3R)-3-Hydroxydecanoyl-[acyl-carrier protein] + NADP+ <=> 3-Oxodecanoyl-[acp] + NADPH (R04534, EC 1.1.1.100). Catalysed by 3-oxoacyl-[acyl-carrier protein] reductase: Acfer_1392.
* (3R)-3-Hydroxydecanoyl-[acyl-carrier protein] => trans-Dec-2-enoyl-[acp]. (3R)-3-Hydroxydecanoyl-[acyl-carrier protein] <=> trans-Dec-2-enoyl-[acp] + H2O (R04535, EC 4.2.1.59). Catalysed by UDP-3-O-[3-hydroxymyristoyl] N-acetylglucosamine deacetylase / 3-hydroxyacyl-[acyl-carrier-protein] dehydratase: Acfer_1689.
* Decanoyl-[acp] + Malonyl-[acyl-carrier protein] => 3-Oxododecanoyl-[acp]. Decanoyl-[acp] + Malonyl-[acyl-carrier protein] <=> 3-Oxododecanoyl-[acp] + CO2 + Acyl-carrier protein (R04963, EC 2.3.1.179). Catalysed by 3-oxoacyl-[acyl-carrier-protein] synthase II: Acfer_1389.
* 3-Oxododecanoyl-[acp] => (3R)-3-Hydroxydodecanoyl-[acyl-carrier protein]. (3R)-3-Hydroxydodecanoyl-[acyl-carrier protein] + NADP+ <=> 3-Oxododecanoyl-[acp] + NADPH + H+ (R04964, EC 1.1.1.100). Catalysed by 3-oxoacyl-[acyl-carrier protein] reductase: Acfer_1392.
* (3R)-3-Hydroxydodecanoyl-[acyl-carrier protein] => trans-Dodec-2-enoyl-[acp]. (3R)-3-Hydroxydodecanoyl-[acyl-carrier protein] <=> trans-Dodec-2-enoyl-[acp] + H2O (R04965, EC 4.2.1.59). Catalysed by UDP-3-O-[3-hydroxymyristoyl] N-acetylglucosamine deacetylase / 3-hydroxyacyl-[acyl-carrier-protein] dehydratase: Acfer_1689.
* Dodecanoyl-[acyl-carrier protein] + Malonyl-[acyl-carrier protein] => 3-Oxotetradecanoyl-[acp]. Dodecanoyl-[acyl-carrier protein] + Malonyl-[acyl-carrier protein] <=> 3-Oxotetradecanoyl-[acp] + CO2 + Acyl-carrier protein (R04726, EC 2.3.1.179). Catalysed by 3-oxoacyl-[acyl-carrier-protein] synthase II: Acfer_1389.
* 3-Oxotetradecanoyl-[acp] => (3R)-3-Hydroxytetradecanoyl-[acyl-carrier protein]. (3R)-3-Hydroxytetradecanoyl-[acyl-carrier protein] + NADP+ <=> 3-Oxotetradecanoyl-[acp] + NADPH + H+ (R04566, EC 1.1.1.100). Catalysed by 3-oxoacyl-[acyl-carrier protein] reductase: Acfer_1392.
* (3R)-3-Hydroxytetradecanoyl-[acyl-carrier protein] => trans-Tetradec-2-enoyl-[acp]. (3R)-3-Hydroxytetradecanoyl-[acyl-carrier protein] <=> trans-Tetradec-2-enoyl-[acp] + H2O (R04568, EC 4.2.1.59). Catalysed by UDP-3-O-[3-hydroxymyristoyl] N-acetylglucosamine deacetylase / 3-hydroxyacyl-[acyl-carrier-protein] dehydratase: Acfer_1689.
* Tetradecanoyl-[acp] + Malonyl-[acyl-carrier protein] => 3-Oxohexadecanoyl-[acp]. Tetradecanoyl-[acp] + Malonyl-[acyl-carrier protein] <=> 3-Oxohexadecanoyl-[acp] + CO2 + Acyl-carrier protein (R04968, EC 2.3.1.179). Catalysed by 3-oxoacyl-[acyl-carrier-protein] synthase II: Acfer_1389.
* 3-Oxohexadecanoyl-[acp] => (3R)-3-Hydroxypalmitoyl-[acyl-carrier protein]. (3R)-3-Hydroxypalmitoyl-[acyl-carrier protein] + NADP+ <=> 3-Oxohexadecanoyl-[acp] + NADPH + H+ (R04543, EC 1.1.1.100). Catalysed by 3-oxoacyl-[acyl-carrier protein] reductase: Acfer_1392.
* (3R)-3-Hydroxypalmitoyl-[acyl-carrier protein] => trans-Hexadec-2-enoyl-[acp]. (3R)-3-Hydroxypalmitoyl-[acyl-carrier protein] <=> trans-Hexadec-2-enoyl-[acp] + H2O (R04544, EC 4.2.1.59). Catalysed by UDP-3-O-[3-hydroxymyristoyl] N-acetylglucosamine deacetylase / 3-hydroxyacyl-[acyl-carrier-protein] dehydratase: Acfer_1689.
* Hexanoyl-CoA => trans-Hex-2-enoyl-CoA. Hexanoyl-CoA + FAD <=> trans-Hex-2-enoyl-CoA + FADH2 (R04751, EC 1.3.8.1). Catalysed by butyryl-CoA dehydrogenase: Acfer_1477.
* 3-Oxohexanoyl-CoA <=> Butanoyl-CoA + Acetyl-CoA. Acetyl-CoA + Butanoyl-CoA <=> CoA + 3-Oxohexanoyl-CoA (R01177, EC 2.3.1.9). Catalysed by acetyl-CoA C-acetyltransferase: Acfer_0375, Acfer_1478.
* Butanoyl-CoA <=> Crotonoyl-CoA. Butanoyl-CoA + FAD <=> FADH2 + Crotonoyl-CoA (R01175, EC 1.3.8.1). Catalysed by butyryl-CoA dehydrogenase: Acfer_1477.
* Acetoacetyl-CoA <=> Acetyl-CoA. 2 Acetyl-CoA <=> CoA + Acetoacetyl-CoA (R00238, EC 2.3.1.9). Catalysed by acetyl-CoA C-acetyltransferase: Acfer_0375, Acfer_1478.
* Hexadecanoic acid => Palmitoyl-CoA. ATP + Hexadecanoic acid + CoA <=> AMP + Palmitoyl-CoA + Diphosphate (R01280, EC 6.2.1.3). Catalysed by long-chain-fatty-acid---CoA ligase: Acfer_0376, Acfer_0829.
* Hexadecanoyl-[acp] => 3-Oxostearoyl-[acp]. Hexadecanoyl-[acp] + Malonyl-[acyl-carrier protein] <=> 3-Oxostearoyl-[acp] + Acyl-carrier protein + CO2 (R07762, EC 2.3.1.179). Catalysed by 3-oxoacyl-[acyl-carrier-protein] synthase II: Acfer_1389.
* 3-Oxostearoyl-[acp] => (3R)-3-Hydroxyoctadecanoyl-[acyl-carrier protein]. 3-Oxostearoyl-[acp] + NADPH + H+ <=> (3R)-3-Hydroxyoctadecanoyl-[acyl-carrier protein] + NADP+ (R07763, EC 1.1.1.100). Catalysed by 3-oxoacyl-[acyl-carrier protein] reductase: Acfer_1392.

This pathway is Fatty acid metabolism - Acidaminococcus fermentans.
KEGG pathway afn01212
Class: Pathway map

## Modules complete in this genome
* beta-Oxidation, acyl-CoA synthesis (M00086)
